Path2Models BMID000000140263: Reactions with no subsystem (part 4 of 5)
Organism: Bacillus cereus NC7401
704 reactions and 571 genes.

417. L-Ornithine:2-oxo-acid aminotransferase, EC 2.6.1.13
   L-ornithinium(1+) + a 2-oxocarboxylate <=> L-glutamic 5-semialdehyde zwitterion + an L-amino acid  (intracellular)
   Genes: MetaCyc_GJ71_1233_MONOMER

418. MNXR61750_i, EC 3.4.13.19
   dipeptide <=> 2 an L-amino acid  (intracellular)
   Genes: MetaCyc_GJ71_3710_MONOMER

419. MNXR61744_i, EC 3.4.11.18
   H2O + a protein with N-terminal methionine <=> L-methionine zwitterion + a peptide  (intracellular)
   Genes: MetaCyc_GJ71_157_MONOMER or MetaCyc_GJ71_1657_MONOMER or MetaCyc_GJ71_5420_MONOMER

420. MNXR63596_i, EC 1.8.4.11
   thioredoxin + a protein-L-methionine-(S)-S-oxide <=> thioredoxin disulfide + H2O + L-methionine zwitterion  (intracellular)
   Genes: MetaCyc_GJ71_1884_MONOMER or MetaCyc_GJ71_5497_MONOMER

421. MNXR61474_i, EC 1.8.4.12
   thioredoxin + a protein-L-methionine-(R)-S-oxide <=> thioredoxin disulfide + H2O + L-methionine zwitterion  (intracellular)
   Genes: MetaCyc_GJ71_1884_MONOMER or MetaCyc_GJ71_5497_MONOMER

422. MNXR64198_i
   thioredoxin <=> thioredoxin disulfide + 2 e(-)  (intracellular)

423. MNXR63926_i, EC 1.11.1.15
   thioredoxin + alkyl hydroperoxide <=> thioredoxin disulfide + H2O + a primary alcohol  (intracellular)
   Genes: MetaCyc_GJ71_4657_MONOMER

424. MNXR62107_i, EC 1.8.1.-
   H2O + NAD(+) + a primary alcohol <=> H(+) + NADH(2-) + alkyl hydroperoxide  (intracellular)
   Genes: MetaCyc_GJ71_424_MONOMER or MetaCyc_GJ71_425_MONOMER

425. MNXR22348_i
   NADH(2-) + H2O <=> (6S)-6beta-hydroxy-1,4,5,6-tetrahydronicotinamide adenine dinucleotide  (intracellular)

426. MNXR9877_i, EC 3.6.1.18, 3.6.1.22, 3.6.1.9
   2 H(+) + AMP + NMNH <=> NADH(2-) + H2O  (intracellular)
   Genes: MetaCyc_GJ71_496_MONOMER

427. MNXR21503_i
   H(+) + NADH(2-) + 3-dehydrocholate <=> isocholate + NAD(+)  (intracellular)

428. MNXR21502_i, EC 1.1.1.-
   H(+) + NADH(2-) + 3-dehydrocholate <=> cholate + NAD(+)  (intracellular)

429. 3alpha,7alpha,12alpha-trihydroxy-5beta-cholanate:NADP+ 12-oxidoreductase, EC 1.1.1.176
   H(+) + 3alpha,7alpha-dihydroxy-12-oxo-5beta-cholanate + NADPH <=> cholate + NADP(+)  (intracellular)

430. 3alpha,7alpha,12alpha-Trihydroxy-5beta-cholanate:NAD+ 7-oxidoreductase, EC 1.1.1.159
   H(+) + NADH(2-) + 3alpha,12alpha-dihydroxy-7-oxo-5beta-cholanate <=> cholate + NAD(+)  (intracellular)
   Genes: MetaCyc_GJ71_3472_MONOMER

431. 3-methyl-2-oxobutanoate:NAD+ oxidoreductase (CoA-mehtylpropanoylating), EC 1.2.1.25
   CoA + 3-methyl-2-oxobutanoate + NAD(+) <=> NADH(2-) + CO(2) + isobutyryl-CoA  (intracellular)
   Genes: MetaCyc_GJ71_4181_MONOMER

432. MNXR63219_i
   H(+) + a 2(R)-hydroperoxy fatty acid <=> CO(2) + H2O + fatty aldehyde  (intracellular)

433. MNXR64148_i, EC 1.2.1.-
   H2O + fatty aldehyde + NAD(+) <=> 2 H(+) + NADH(2-) + a straight chain 2,3,4-saturated fatty acid  (intracellular)

434. MNXR64149_i, EC 6.2.1.-
   diphosphate(3-) + AMP + a straight chain 2,3,4-saturated fatty acyl CoA <=> CoA + ATP + a straight chain 2,3,4-saturated fatty acid  (intracellular)
   Genes: MetaCyc_GJ71_1174_MONOMER or MetaCyc_GJ71_4538_MONOMER

435. MNXR24085_i, EC 1.14.13.1
   2 H(+) + NADH(2-) + 5-chlorosalicylate + dioxygen <=> CO(2) + H2O + 4-chlorocatechol + NAD(+)  (intracellular)
   Genes: MetaCyc_GJ71_929_MONOMER

436. MNXR24084_i, EC 1.14.13.1
   2 H(+) + NADH(2-) + 4-chlorosalicylate + dioxygen <=> CO(2) + H2O + 4-chlorocatechol + NAD(+)  (intracellular)
   Genes: MetaCyc_GJ71_929_MONOMER

437. MNXR62640_i, EC 2.5.1.3
   2 H(+) + 2-Methyl-4-amino-5-hydroxymethylpyrimidine diphosphate + 2-(2-carboxy-4-methylthiazol-5-yl)ethyl phosphate <=> diphosphate(3-) + CO(2) + thiamine(1+) monophosphate(2-)  (intracellular)
   Genes: MetaCyc_GJ71_475_MONOMER

438. MNXR3069_i, EC 1.1.1.42
   D-threo-isocitrate(3-) + NADP(+) <=> CO(2) + 2-oxoglutarate + NADPH  (intracellular)
   Genes: MetaCyc_GJ71_4603_MONOMER

439. MNXR20832_i, EC 1.14.13.1
   2 H(+) + NADH(2-) + 5-methylsalicylate + dioxygen <=> CO(2) + H2O + NAD(+) + 4-methylcatechol  (intracellular)
   Genes: MetaCyc_GJ71_929_MONOMER

440. MNXR37884_i, EC 2.3.1.41
   CO(2) + a 3-oxo-myristoyl-[acp] + holo-[acyl-carrier protein] <=> a dodecanoyl-[acp] + a malonyl-[acp]  (intracellular)

441. MNXR23952_i, EC 1.3.1.9
   H(+) + NADH(2-) + a trans dodec-2-enoyl-[acp] <=> a dodecanoyl-[acp] + NAD(+)  (intracellular)

442. MNXR23954_i, EC 1.3.1.9
   H(+) + NADH(2-) + a trans hexadecenoyl-[acp] <=> a palmitoyl-[acp] + NAD(+)  (intracellular)

443. MNXR37887_i, EC 3.1.2.14
   H2O + a palmitoyl-[acp] <=> H(+) + palmitate + holo-[acyl-carrier protein]  (intracellular)

444. MNXR22917_i, EC 1.8.1.4
   H(+) + NADH(2-) + a [2-oxoglutarate dehydrogenase E2 protein] N6-lipoyl-L-lysine <=> a [2-oxoglutarate dehydrogenase E2 protein] N6-dihydrolipoyl-L-lysine + NAD(+)  (intracellular)
   Genes: MetaCyc_GJ71_1347_MONOMER or MetaCyc_GJ71_2739_MONOMER or MetaCyc_GJ71_4183_MONOMER

445. MNXR61936_i, EC 1.3.1.76
   2 H(+) + NADH(2-) + sirohydrochlorin <=> H(+) + precorrin-2(7-) + NAD(+)  (intracellular)
   Genes: MetaCyc_GJ71_1514_MONOMER

446. MNXR22918_i, EC 1.8.1.4
   H(+) + NADH(2-) + an [apo BCAA dehydrogenase E2 protein] N6-lipoyl-L-lysine <=> an [apo BCAA dehydrogenase E2 protein] N6-dihydrolipoyl-L-lysine + NAD(+)  (intracellular)
   Genes: MetaCyc_GJ71_2739_MONOMER or MetaCyc_GJ71_4183_MONOMER

447. RXN-13872
   NAD(+) <=> cyclic ADP-ribose: C15H20N5O13P2 + nicotinamide  (intracellular)

448. RXN-13873
   cyclic ADP-ribose: C15H20N5O13P2 + H2O <=> ADP-D-ribose + H(+)  (intracellular)

449. MNXR37719_i, EC 1.5.1.-
   5,6,7,8-tetrahydrobiopterin + NAD(+) <=> H(+) + NADH(2-) + 7,8-dihydrobiopterin  (intracellular)

450. MNXR37718_i, EC 4.2.1.96
   4a-hydroxytetrahydrobiopterin <=> H2O + 7,8-dihydrobiopterin  (intracellular)
   Genes: MetaCyc_GJ71_4377_MONOMER

451. MNXR24112_i, EC 1.2.4.1
   H(+) + pyruvate + a [pyruvate dehydrogenase E2 protein] N6-lipoyl-L-lysine <=> CO(2) + a [pyruvate dehydrogenase E2 protein] N6-S-acetyldihydrolipoyl-L-lysine  (intracellular)
   Genes: MetaCyc_GJ71_3979_MONOMER or MetaCyc_GJ71_3980_MONOMER

452. MNXR62612_i
   Thiamine diphosphate + a [pyruvate dehydrogenase E2 protein] N6-S-acetyldihydrolipoyl-L-lysine <=> a [pyruvate dehydrogenase E2 protein] N6-lipoyl-L-lysine + 2-Hydroxyethyl-ThPP  (intracellular)
   Genes: MetaCyc_GJ71_3979_MONOMER or MetaCyc_GJ71_3980_MONOMER

453. 2-Acetolactate pyruvate-lyase (carboxylating), EC 2.2.1.6
   pyruvate + 2-Hydroxyethyl-ThPP <=> H(+) + 2-acetyllactate + Thiamine diphosphate  (intracellular)
   Genes: BCN_0332 or BCN_0865 or BCN_1375 or BCN_1376 or BCN_1778

454. MNXR57101_i, EC 2.7.6.2
   H(+) + AMP + Thiamine diphosphate <=> ATP + thiamine(1+)  (intracellular)
   Genes: MetaCyc_GJ71_3795_MONOMER

455. MNXR5047_i, EC 3.1.3.2
   H2O + thiamine(1+) monophosphate(2-) <=> thiamine(1+) + phosphate  (intracellular)
   Genes: MetaCyc_GJ71_4523_MONOMER

456. MNXR22341_i, EC 6.2.1.3
   diphosphate(3-) + AMP + 3-[(3aS,4S,7aS)-7a-methyl-1,5-dioxo-octahydro-1H-inden-4-yl]propanoyl-CoA <=> CoA + ATP + 9,17-dioxo-1,2,3,4,10,19-hexanorandrostan-5-oate  (intracellular)
   Genes: MetaCyc_GJ71_1174_MONOMER or MetaCyc_GJ71_4538_MONOMER

457. MNXR1994_i, EC 6.2.1.3
   caprate + CoA + ATP <=> diphosphate(3-) + AMP + decanoyl-CoA  (intracellular)
   Genes: MetaCyc_GJ71_1174_MONOMER or MetaCyc_GJ71_4538_MONOMER

458. MNXR63112_i, EC 1.3.8.7
   an oxidized electron-transfer flavoprotein + decanoyl-CoA <=> a reduced electron-transfer flavoprotein + trans-dec-2-enoyl-CoA  (intracellular)
   Genes: MetaCyc_GJ71_2381_MONOMER or MetaCyc_GJ71_2527_MONOMER or MetaCyc_GJ71_5037_MONOMER or MetaCyc_GJ71_5406_MONOMER or MetaCyc_GJ71_5407_MONOMER

459. MNXR20180_i, EC 1.3.8.1
   crotonoyl-CoA(4-) + a reduced electron-transfer flavoprotein <=> an oxidized electron-transfer flavoprotein + butanoyl-CoA  (intracellular)
   Genes: MetaCyc_GJ71_3039_MONOMER

460. MNXR36760_i, EC 1.3.8.5
   an oxidized electron-transfer flavoprotein + 2-methylbutanoyl-CoA <=> a reduced electron-transfer flavoprotein + 2-methylbut-2-enoyl-CoA  (intracellular)

461. MNXR62459_i, EC 1.3.8.7
   an oxidized electron-transfer flavoprotein + a medium-chain 2,3,4-saturated fatty acyl CoA <=> a reduced electron-transfer flavoprotein + a medium-chain trans-2,3-dehydroacyl-CoA  (intracellular)
   Genes: MetaCyc_GJ71_2381_MONOMER or MetaCyc_GJ71_2527_MONOMER or MetaCyc_GJ71_5037_MONOMER or MetaCyc_GJ71_5406_MONOMER or MetaCyc_GJ71_5407_MONOMER

462. MNXR61857_i, EC 1.3.8.-
   an oxidized electron-transfer flavoprotein + a 2,3,4-saturated fatty acyl CoA <=> a reduced electron-transfer flavoprotein + a trans-2-enoyl-CoA  (intracellular)
   Genes: MetaCyc_GJ71_2381_MONOMER or MetaCyc_GJ71_2527_MONOMER or MetaCyc_GJ71_5037_MONOMER or MetaCyc_GJ71_5406_MONOMER or MetaCyc_GJ71_5407_MONOMER

463. MNXR22911_i, EC 4.2.1.119
   H2O + a trans-2-enoyl-CoA <=> a (3R)-3-hydroxyacyl-CoA  (intracellular)
   Genes: MetaCyc_GJ71_997_MONOMER or MetaCyc_GJ71_1394_MONOMER or MetaCyc_GJ71_2385_MONOMER or MetaCyc_GJ71_2531_MONOMER or MetaCyc_GJ71_4381_MONOMER or MetaCyc_GJ71_4536_MONOMER or MetaCyc_GJ71_5039_MONOMER

464. MNXR22956_i, EC 4.2.1.17
   a cis-2-enoyl-CoA + H2O <=> a (3R)-3-hydroxyacyl-CoA  (intracellular)
   Genes: MetaCyc_GJ71_997_MONOMER or MetaCyc_GJ71_2385_MONOMER or MetaCyc_GJ71_2531_MONOMER or MetaCyc_GJ71_4536_MONOMER or MetaCyc_GJ71_5039_MONOMER

465. MNXR20332_i, EC 5.3.3.8
   a cis-3-enoyl-CoA <=> a trans-2-enoyl-CoA  (intracellular)
   Genes: MetaCyc_GJ71_5408_MONOMER

466. MNXR61623_i, EC 2.8.3.9
   acetoacetate + butanoyl-CoA <=> butyrate + acetoacetyl-CoA  (intracellular)
   Genes: MetaCyc_GJ71_2332_MONOMER

467. MNXR61848_i, EC 6.2.1.16
   diphosphate(3-) + AMP + acetoacetyl-CoA <=> CoA + acetoacetate + ATP  (intracellular)
   Genes: MetaCyc_GJ71_2533_MONOMER

468. MNXR63284_i, EC 1.1.1.36
   H(+) + NADPH + acetoacetyl-CoA <=> (R)-3-hydroxybutanoyl-CoA(4-) + NADP(+)  (intracellular)
   Genes: MetaCyc_GJ71_1398_MONOMER

469. MNXR62581_i, EC 1.6.5.2
   H(+) + plastoquinone-9 + NADPH <=> plastoquinol-9 + NADP(+)  (intracellular)

470. MNXR64024_i, EC 1.1.1.100
   H(+) + a cis,cis-delta5,23-3-oxo-C42:2-[acp] + NADPH <=> a cis,cis-delta5,23-3-hydroxyC42:2-[acp] + NADP(+)  (intracellular)
   Genes: MetaCyc_GJ71_208_MONOMER or MetaCyc_GJ71_1398_MONOMER or MetaCyc_GJ71_3472_MONOMER or MetaCyc_GJ71_3787_MONOMER or MetaCyc_GJ71_4636_MONOMER

471. MNXR49847_i, EC 1.6.5.10
   H(+) + an electron-transfer-related quinone + NADPH <=> NADP(+) + an electron-transfer-related quinol  (intracellular)

472. MNXR64017_i, EC 1.1.1.100
   H(+) + a cis,cis-delta15,33-3-oxo-C52:2-[acp] + NADPH <=> a cis,cis-delta15,33-3-hydroxy C52:2-[acp] + NADP(+)  (intracellular)
   Genes: MetaCyc_GJ71_208_MONOMER or MetaCyc_GJ71_1398_MONOMER or MetaCyc_GJ71_3472_MONOMER or MetaCyc_GJ71_3787_MONOMER or MetaCyc_GJ71_4636_MONOMER

473. MNXR24381_i, EC 1.3.1.-
   a (1'-hydroxy-3',5'-dioxo-2'-(3''-oxobutanoyl)cyclohexyl)-3,5-dioxohexanethioate-[PKS-acp] + NADPH <=> a (1',5'-dihydroxy-3'-oxo-2'-(3''-oxobutanoyl)cyclohexyl)-3,5-dioxohexanethioate-[PKS-acp] + NADP(+)  (intracellular)
   Genes: MetaCyc_GJ71_229_MONOMER or MetaCyc_GJ71_2037_MONOMER or MetaCyc_GJ71_2055_MONOMER or MetaCyc_GJ71_3320_MONOMER or MetaCyc_GJ71_3338_MONOMER or MetaCyc_GJ71_4120_MONOMER or MetaCyc_GJ71_5110_MONOMER

474. reduced-riboflavin:NADP+ oxidoreductase, EC 1.5.1.30, 1.5.1.41
   2 H(+) + riboflavin + NADPH <=> H(+) + reduced riboflavin + NADP(+)  (intracellular)
   Genes: MetaCyc_GJ71_1708_MONOMER

475. MNXR64080_i, EC 1.1.1.100
   H(+) + a cis-delta5-3-oxo-C24:1-[acp] + NADPH <=> a cis-delta5-3-hydroxyC24:1-[acp] + NADP(+)  (intracellular)
   Genes: MetaCyc_GJ71_208_MONOMER or MetaCyc_GJ71_1398_MONOMER or MetaCyc_GJ71_3472_MONOMER or MetaCyc_GJ71_3787_MONOMER or MetaCyc_GJ71_4636_MONOMER

476. NADPH2:quinone oxidoreductase, EC 1.6.5.5
   a quinone + NADPH <=> NADP(+) + semiquinone  (intracellular)
   Genes: MetaCyc_GJ71_2184_MONOMER or MetaCyc_GJ71_3408_MONOMER

477. MNXR64056_i, EC 1.1.1.100
   H(+) + a cis,cis-delta7,25-3-oxo-C44:2-[acp] + NADPH <=> a cis,cis-delta7,25-3-hydroxyC44:2-[acp] + NADP(+)  (intracellular)
   Genes: MetaCyc_GJ71_208_MONOMER or MetaCyc_GJ71_1398_MONOMER or MetaCyc_GJ71_3472_MONOMER or MetaCyc_GJ71_3787_MONOMER or MetaCyc_GJ71_4636_MONOMER

478. MNXR62742_i, EC 1.1.1.100
   H(+) + NADPH + a 3-oxo-docosapentaenoyl [acp] <=> NADP(+) + 3R-hydroxy-docosapentaenoyl [acp]  (intracellular)
   Genes: MetaCyc_GJ71_208_MONOMER or MetaCyc_GJ71_1398_MONOMER or MetaCyc_GJ71_3472_MONOMER or MetaCyc_GJ71_3787_MONOMER or MetaCyc_GJ71_4636_MONOMER

479. MNXR20969_i, EC 1.1.1.100
   H(+) + a 3-oxo-cis-Δ9-hexadecenoyl-[acp] + NADPH <=> a 3R-hydroxy cis Δ9-hexadecenoyl-[acp] + NADP(+)  (intracellular)
   Genes: MetaCyc_GJ71_208_MONOMER or MetaCyc_GJ71_1398_MONOMER or MetaCyc_GJ71_3472_MONOMER or MetaCyc_GJ71_3787_MONOMER or MetaCyc_GJ71_4636_MONOMER

480. MNXR20970_i, EC 4.2.1.59
   a 3R-hydroxy cis Δ9-hexadecenoyl-[acp] <=> a trans-Δ3-cis-Δ9-hexadecenoyl-[acp] + H2O  (intracellular)

481. MNXR23864_i, EC 1.1.1.100
   H(+) + NADPH + a 3-oxo-hexanoyl-[acp] <=> an (R)-3-hydroxyhexanoyl-[acp] + NADP(+)  (intracellular)
   Genes: MetaCyc_GJ71_208_MONOMER or MetaCyc_GJ71_1398_MONOMER or MetaCyc_GJ71_3472_MONOMER or MetaCyc_GJ71_3787_MONOMER or MetaCyc_GJ71_4636_MONOMER

482. MNXR23865_i, EC 4.2.1.59
   H2O + a trans hex-2-enoyl-[acp] <=> an (R)-3-hydroxyhexanoyl-[acp]  (intracellular)

483. MNXR5632_i, EC 1.1.1.-, 1.1.1.42
   H(+) + oxalatosuccinate(3-) + NADPH <=> D-threo-isocitrate(3-) + NADP(+)  (intracellular)
   Genes: MetaCyc_GJ71_4603_MONOMER

484. MNXR444_i, EC 4.2.1.3
   H2O + cis-aconitate(3-) <=> D-threo-isocitrate(3-)  (intracellular)

485. RXN-14047
   citrate <=> D-threo-isocitrate(3-)  (intracellular)
   Genes: MetaCyc_GJ71_3531_MONOMER

486. MNXR64086_i, EC 1.1.1.100
   H(+) + a cis-delta17-3-oxo-C36:1-[acp] + NADPH <=> a cis-delta17-3-hydroxyC36:1-[acp] + NADP(+)  (intracellular)
   Genes: MetaCyc_GJ71_208_MONOMER or MetaCyc_GJ71_1398_MONOMER or MetaCyc_GJ71_3472_MONOMER or MetaCyc_GJ71_3787_MONOMER or MetaCyc_GJ71_4636_MONOMER

487. MNXR9994_i, EC 1.1.1.201
   H(+) + 3alpha,12alpha-dihydroxy-7-oxo-5beta-cholanate + NADPH <=> 7-epicholate + NADP(+)  (intracellular)

488. 12beta-hydroxysteroid:NADP+ 12-oxidoreductase, EC 1.1.1.238
   H(+) + 3alpha,7alpha-dihydroxy-12-oxo-5beta-cholanate + NADPH <=> 3alpha,7alpha,12beta-trihydroxy-5beta-cholanate + NADP(+)  (intracellular)

489. MNXR62733_i, EC 1.1.1.100
   H(+) + NADPH + 3-oxo-eicosatrienoyl-CoA <=> NADP(+) + 3-hydroxy-eicosatrienoyl-CoA  (intracellular)
   Genes: MetaCyc_GJ71_208_MONOMER or MetaCyc_GJ71_1398_MONOMER or MetaCyc_GJ71_3472_MONOMER or MetaCyc_GJ71_3787_MONOMER or MetaCyc_GJ71_4636_MONOMER

490. MNXR23861_i, EC 1.1.1.100
   H(+) + NADPH + an acetoacetyl-[acp] <=> NADP(+) + a (R)-3-hydroxybutanoyl-[acp]  (intracellular)
   Genes: MetaCyc_GJ71_208_MONOMER or MetaCyc_GJ71_1398_MONOMER or MetaCyc_GJ71_3472_MONOMER or MetaCyc_GJ71_3787_MONOMER or MetaCyc_GJ71_4636_MONOMER

491. MNXR20006_i, EC 4.2.1.59
   H2O + a crotonyl-[acp] <=> a (R)-3-hydroxybutanoyl-[acp]  (intracellular)

492. MNXR64075_i, EC 1.1.1.100
   H(+) + a cis,cis-delta11,23-3-oxo-C42:2-[acp] + NADPH <=> a cis,cis-delta11,23-3-hydroxyC42:2-[acp] + NADP(+)  (intracellular)
   Genes: MetaCyc_GJ71_208_MONOMER or MetaCyc_GJ71_1398_MONOMER or MetaCyc_GJ71_3472_MONOMER or MetaCyc_GJ71_3787_MONOMER or MetaCyc_GJ71_4636_MONOMER

493. MNXR23874_i, EC 1.1.1.100
   H(+) + NADPH + a 3-oxo-dodecanoyl-[acp] <=> a (R)-3-hydroxydodecanoyl-[acp] + NADP(+)  (intracellular)
   Genes: MetaCyc_GJ71_208_MONOMER or MetaCyc_GJ71_1398_MONOMER or MetaCyc_GJ71_3472_MONOMER or MetaCyc_GJ71_3787_MONOMER or MetaCyc_GJ71_4636_MONOMER

494. MNXR23875_i, EC 4.2.1.59
   H2O + a trans dodec-2-enoyl-[acp] <=> a (R)-3-hydroxydodecanoyl-[acp]  (intracellular)

495. MNXR64058_i, EC 1.1.1.100
   H(+) + a cis,cis-delta5,17-3-oxo-C36:2-[acp] + NADPH <=> a cis,cis-delta5,17-3-hydroxyC36:2[acp] + NADP(+)  (intracellular)
   Genes: MetaCyc_GJ71_208_MONOMER or MetaCyc_GJ71_1398_MONOMER or MetaCyc_GJ71_3472_MONOMER or MetaCyc_GJ71_3787_MONOMER or MetaCyc_GJ71_4636_MONOMER

496. MNXR64025_i, EC 1.1.1.100
   H(+) + a cis,cis-delta17,35-3-oxo-C54:2-[acp] + NADPH <=> a cis,cis-delta17,35-3-hydroxyC54:2-[acp] + NADP(+)  (intracellular)
   Genes: MetaCyc_GJ71_208_MONOMER or MetaCyc_GJ71_1398_MONOMER or MetaCyc_GJ71_3472_MONOMER or MetaCyc_GJ71_3787_MONOMER or MetaCyc_GJ71_4636_MONOMER

497. MNXR64051_i, EC 1.1.1.100
   H(+) + a cis-delta15-3-oxo-C34:1-[acp] + NADPH <=> a cis-delta15-3-hydroxyC34:1-[acp] + NADP(+)  (intracellular)
   Genes: MetaCyc_GJ71_208_MONOMER or MetaCyc_GJ71_1398_MONOMER or MetaCyc_GJ71_3472_MONOMER or MetaCyc_GJ71_3787_MONOMER or MetaCyc_GJ71_4636_MONOMER

498. MNXR23871_i, EC 1.1.1.100
   H(+) + NADPH + a 3-oxo-decanoyl-[acp] <=> NADP(+) + an (R)-3-hydroxydecanoyl-[acp]  (intracellular)
   Genes: MetaCyc_GJ71_208_MONOMER or MetaCyc_GJ71_1398_MONOMER or MetaCyc_GJ71_3472_MONOMER or MetaCyc_GJ71_3787_MONOMER or MetaCyc_GJ71_4636_MONOMER

499. MNXR20342_i, EC 4.2.1.59
   H2O + a trans-Δ2-decenoyl-[acp] <=> an (R)-3-hydroxydecanoyl-[acp]  (intracellular)

500. MNXR64039_i, EC 1.1.1.100
   H(+) + a cis-delta13-3-oxo-C32:1-[acp] + NADPH <=> a cis-delta13-3-hydroxyC32:1-[acp] + NADP(+)  (intracellular)
   Genes: MetaCyc_GJ71_208_MONOMER or MetaCyc_GJ71_1398_MONOMER or MetaCyc_GJ71_3472_MONOMER or MetaCyc_GJ71_3787_MONOMER or MetaCyc_GJ71_4636_MONOMER

501. N,N-dimethyl-1,4-phenylenediamine, aniline:NADP+ oxidoreductase, EC 1.7.1.6
   2 H(+) + 4-(dimethylamino)azobenzene + 2 NADPH <=> N,N-dimethyl-1,4-phenylenediamine + 2 NADP(+) + aniline  (intracellular)
   Genes: MetaCyc_GJ71_2312_MONOMER

502. MNXR64037_i, EC 1.1.1.100
   H(+) + a cis,cis-delta9,21-3-oxo-C40:2-[acp] + NADPH <=> a cis,cis-delta9,21-3-hydroxyC40:2-[acp] + NADP(+)  (intracellular)
   Genes: MetaCyc_GJ71_208_MONOMER or MetaCyc_GJ71_1398_MONOMER or MetaCyc_GJ71_3472_MONOMER or MetaCyc_GJ71_3787_MONOMER or MetaCyc_GJ71_4636_MONOMER

503. MNXR23888_i, EC 1.1.1.100
   H(+) + a 3-oxo-petroslinoyl-[acp] + NADPH <=> a (R)-3-hydroxypetroselinoyl-[acp] + NADP(+)  (intracellular)
   Genes: MetaCyc_GJ71_208_MONOMER or MetaCyc_GJ71_1398_MONOMER or MetaCyc_GJ71_3472_MONOMER or MetaCyc_GJ71_3787_MONOMER or MetaCyc_GJ71_4636_MONOMER

504. MNXR23889_i, EC 4.2.1.-
   a petrosel-2-enoyl-[acp] + H2O <=> a (R)-3-hydroxypetroselinoyl-[acp]  (intracellular)

505. MNXR23868_i, EC 1.1.1.100
   H(+) + NADPH + a 3-oxo-octanoyl-[acp] <=> a (R)-3-hydroxyoctanoyl-[acp] + NADP(+)  (intracellular)
   Genes: MetaCyc_GJ71_208_MONOMER or MetaCyc_GJ71_1398_MONOMER or MetaCyc_GJ71_3472_MONOMER or MetaCyc_GJ71_3787_MONOMER or MetaCyc_GJ71_4636_MONOMER

506. MNXR20007_i, EC 4.2.1.59
   H2O + a trans oct-2-enoyl-[acp] <=> a (R)-3-hydroxyoctanoyl-[acp]  (intracellular)

507. 3-succinoylsemialdehyde-pyridine dehydrogenase, EC 1.2.1.83
   2 H(+) + NADPH + 4-oxo-4-(pyridin-3-yl)butanoate <=> 4-oxo-4-(pyridin-3-yl)butanal + H2O + NADP(+)  (intracellular)

508. pesudooxynicotine oxidase, EC 1.4.3.24
   H2O + dioxygen + pseudooxynicotine <=> 4-oxo-4-(pyridin-3-yl)butanal + hydrogen peroxide + methylammonium  (intracellular)

509. MNXR19616_i, EC 1.1.1.100
   H(+) + NADPH + a 3-oxoacyl-[acp] <=> NADP(+) + a (3R)-3-hydroxyacyl-[acyl-carrier protein]  (intracellular)
   Genes: MetaCyc_GJ71_208_MONOMER or MetaCyc_GJ71_1398_MONOMER or MetaCyc_GJ71_3472_MONOMER or MetaCyc_GJ71_3787_MONOMER or MetaCyc_GJ71_4636_MONOMER

510. MNXR19611_i, EC 4.2.1.59
   H2O + a trans-2-enoyl-[acyl-carrier protein] <=> a (3R)-3-hydroxyacyl-[acyl-carrier protein]  (intracellular)
   Genes: MetaCyc_GJ71_2866_MONOMER or MetaCyc_GJ71_5341_MONOMER

511. RXN-14014
   (S)-2,3,4,5-tetrahydrodipicolinate(2-) + NADP(+) + H2O <=> (4S)-4-hydroxy-2,3,4,5-tetrahydro-(2S)-dipicolinate + NADPH + H(+)  (intracellular)
   Genes: MetaCyc_GJ71_1623_MONOMER

512. MNXR62383_i, EC 2.5.1.-
   Geranylgeranyl diphosphate + 3 Isopentenyl diphosphate <=> 3 diphosphate(3-) + all-trans-Heptaprenyl diphosphate  (intracellular)
   Genes: MetaCyc_GJ71_1600_MONOMER or MetaCyc_GJ71_1602_MONOMER

513. RXN66-484
   pristanate + CoA + ATP <=> pristanoyl-CoA + diphosphate(3-) + AMP  (intracellular)
   Genes: MetaCyc_GJ71_1174_MONOMER or MetaCyc_GJ71_4538_MONOMER

514. diphosphate phosphohydrolase, EC 3.6.1.1
   H(+) + 2 phosphate <=> diphosphate(3-) + H2O  (intracellular)
   Genes: MetaCyc_GJ71_2793_MONOMER

515. RXN66-480
   phytenate: C20H37O2 + ATP + CoA <=> phytenoyl-CoA: C41H68N7O17P3S + AMP + diphosphate(3-)  (intracellular)
   Genes: MetaCyc_GJ71_1174_MONOMER or MetaCyc_GJ71_4538_MONOMER

516. MNXR63945_i, EC 3.1.7.2
   H(+) + diphosphate(3-) + GTP <=> H(+) + guanosine 3'-diphosphate 5'-triphosphate + H2O  (intracellular)
   Genes: MetaCyc_GJ71_4425_MONOMER

517. MNXR20176_i, EC 6.3.4.15
   a biotinylated [BCCP monomer] + diphosphate(3-) + AMP <=> a [biotin-carboxyl-carrier protein monomer] + ATP + biotin  (intracellular)

518. MNXR2041_i, EC 6.2.1.2, 6.2.1.3
   diphosphate(3-) + AMP + octanoyl-CoA(4-) <=> CoA + ATP + octanoate  (intracellular)
   Genes: MetaCyc_GJ71_1174_MONOMER or MetaCyc_GJ71_4538_MONOMER

519. MNXR55353_i, EC 6.2.1.3
   diphosphate(3-) + (Z)-15-tetracosenoyl-CoA + AMP <=> CoA + ATP + nervonate  (intracellular)
   Genes: MetaCyc_GJ71_1174_MONOMER or MetaCyc_GJ71_4538_MONOMER

520. MNXR55232_i
   2-Amino-4-hydroxy-6-hydroxymethyl-7,8-dihydropteridine diphosphate + 4-(β-D-ribofuranosyl)aminobenzene-5'-phosphate <=> 2 H(+) + diphosphate(3-) + 7,8-H2pterin-6-yl-methyl-4-(β-D-ribofuranosyl)aminobenzene 5'-phosphate  (intracellular)
   Genes: MetaCyc_GJ71_81_MONOMER

521. MNXR64141_i, EC 6.2.1.-
   diphosphate(3-) + AMP + a 3-methyl-branched 2,3,4-saturated fatty acyl-CoA <=> CoA + ATP + a 3-methyl-branched 2,3,4-saturated fatty acid  (intracellular)
   Genes: MetaCyc_GJ71_1174_MONOMER or MetaCyc_GJ71_4538_MONOMER

522. MNXR2015_i, EC 6.2.1.3
   diphosphate(3-) + AMP + linoleoyl-CoA(4-) <=> CoA + linoleate + ATP  (intracellular)
   Genes: MetaCyc_GJ71_1174_MONOMER or MetaCyc_GJ71_4538_MONOMER

523. RXN66-483
   a 2-methyl branched 2,3,4-saturated fatty acid: + CoA + ATP <=> a 2-methyl branched 2,3,4-saturated fatty acyl-CoA: + diphosphate(3-) + AMP  (intracellular)
   Genes: MetaCyc_GJ71_1174_MONOMER or MetaCyc_GJ71_4538_MONOMER

524. MNXR63935_i, EC 2.5.1.75
   Dimethylallyl diphosphate + polynucleotide <=> diphosphate(3-) + a tRNA containing N6-dimethylallyladenosine  (intracellular)
   Genes: MetaCyc_GJ71_3652_MONOMER

525. MNXR62726_i, EC 6.2.1.3
   diphosphate(3-) + AMP + eicosapentaenoyl-CoA <=> CoA + all-cis-5,8,11,14,17-icosapentaenoate + ATP  (intracellular)
   Genes: MetaCyc_GJ71_1174_MONOMER or MetaCyc_GJ71_4538_MONOMER

526. MNXR3900_i, EC 3.6.1.-
   H2O + dATP <=> H(+) + diphosphate(3-) + dAMP  (intracellular)
   Genes: MetaCyc_GJ71_2692_MONOMER

527. MNXR62071_i, EC 2.7.7.19
   ATP + messenger RNA <=> diphosphate(3-) + messenger RNA  (intracellular)
   Genes: MetaCyc_GJ71_1627_MONOMER

528. MNXR20784_i, EC 6.3.4.5
   H(+) + canavaninosuccinate + diphosphate(3-) + AMP <=> O-ureidohomoserine + ATP + L-aspartate(1-)  (intracellular)
   Genes: MetaCyc_GJ71_4646_MONOMER

529. MNXR23556_i, EC 2.1.3.-
   carbamoyl phosphate(2-) + L-canaline <=> O-ureidohomoserine + phosphate  (intracellular)
   Genes: MetaCyc_GJ71_4151_MONOMER

530. MNXR55084_i, EC 1.4.3.-, 1.4.3.16
   H(+) + succinate(2-) + Iminoaspartate <=> L-aspartate(1-) + fumarate(2-)  (intracellular)
   Genes: MetaCyc_GJ71_4447_MONOMER

531. MNXR52112_i, EC 1.3.5.4
   succinate(2-) + a menaquinone <=> a menaquinol + fumarate(2-)  (intracellular)
   Genes: MetaCyc_GJ71_4529_MONOMER

532. MNXR63934_i, EC 1.3.5.3
   protoporphyrinogen(2-) + 3 a menaquinone <=> 3 a menaquinol + Protoporphyrin  (intracellular)

533. MNXR52426_i, EC 1.7.5.1
   2 H(+) + nitrite + H2O + a menaquinone <=> 2 H(+) + nitrate + a menaquinol  (intracellular)
   Genes: MetaCyc_GJ71_2194_MONOMER or MetaCyc_GJ71_2195_MONOMER or MetaCyc_GJ71_2196_MONOMER or MetaCyc_GJ71_2197_MONOMER

534. MNXR52452_i, EC 1.1.5.4
   a menaquinol + oxaloacetate <=> a menaquinone + (S)-malate  (intracellular)

535. MNXR62049_i, EC 1.9.6.1
   nitrite + ferricytochrome <=> nitrate + ferrocytochrome  (intracellular)
   Genes: MetaCyc_GJ71_2194_MONOMER or MetaCyc_GJ71_2195_MONOMER or MetaCyc_GJ71_2196_MONOMER or MetaCyc_GJ71_2197_MONOMER

536. MNXR22505_i, EC 4.3.2.1
   L-canavanine + fumarate(2-) <=> canavaninosuccinate  (intracellular)
   Genes: MetaCyc_GJ71_3459_MONOMER or MetaCyc_GJ71_4645_MONOMER

537. MNXR64146_i, EC 6.2.1.-
   diphosphate(3-) + AMP + a (R)-2-hydroxy straight chain 2,3,4-saturated fatty acyl CoA <=> CoA + ATP + a (R)-2-hydroxy straight chain 2,3,4-saturated fatty acid  (intracellular)

538. ATP:2,3-dihydroxybenzoate adenylyltransferase, EC 2.7.7.58
   H(+) + ATP + 2,3-dihydroxybenzoate <=> diphosphate(3-) + 2,3-dihydroxybenzoyl 5'-adenylate(1-)  (intracellular)
   Genes: MetaCyc_GJ71_2398_MONOMER

539. MNXR21147_i
   AMP + 2,3-dihydroxybenzoate-VibB <=> 2,3-dihydroxybenzoyl 5'-adenylate(1-) + a VibB aryl-carrier protein  (intracellular)

540. MNXR21145_i
   2 H2O + dihydroxyphenyl-5-methyloxazoline-VibF + a VibB aryl-carrier protein <=> L-threonine zwitterion + 2,3-dihydroxybenzoate-VibB + a NRPS VibF  (intracellular)

541. MNXR21146_i
   bis(3-azaniumylpropyl)azanium + 2,3-dihydroxybenzoate-VibB <=> norspermidine-2,3-dihydroxybenzoate + H2O + a VibB aryl-carrier protein  (intracellular)

542. MNXR21148_i
   norspermidine-2,3-dihydroxybenzoate + dihydroxyphenyl-5-methyloxazoline-VibF <=> dihydroxyphenyl-5-methyloxazoline-norspermidine-2,3-dihydroxybenzoate + a NRPS VibF  (intracellular)

543. MNXR21149_i
   vibriobactin + a NRPS VibF <=> dihydroxyphenyl-5-methyloxazoline-norspermidine-2,3-dihydroxybenzoate + dihydroxyphenyl-5-methyloxazoline-VibF  (intracellular)

544. fluoroacetaldehyde:L-threonine aldehydetransferase, EC 2.2.1.8
   4-fluoro-L-threonine zwitterion + acetaldehyde <=> L-threonine zwitterion + fluoroacetaldehyde  (intracellular)

545. MNXR62024_i, EC 1.3.8.-
   H(+) + isobutyryl-CoA + FAD <=> H(+) + FADH2 + methylacrylyl-CoA  (intracellular)
   Genes: MetaCyc_GJ71_2527_MONOMER

546. MNXR62029_i, EC 4.2.1.17
   H2O + methylacrylyl-CoA <=> 3-hydroxy-2-methylpropanoyl-CoA(4-)  (intracellular)
   Genes: MetaCyc_GJ71_997_MONOMER or MetaCyc_GJ71_2385_MONOMER or MetaCyc_GJ71_2531_MONOMER or MetaCyc_GJ71_4536_MONOMER or MetaCyc_GJ71_5039_MONOMER

547. 3-Hydroxy-2-methylpropanoyl-CoA hydrolase, EC 3.1.2.4
   H(+) + CoA + 3-hydroxy-2-isobutyrate <=> 3-hydroxy-2-methylpropanoyl-CoA(4-) + H2O  (intracellular)
   Genes: MetaCyc_GJ71_2385_MONOMER

548. Glycerophosphodiester glycerophosphohydrolase, EC 3.1.4.46
   H2O + glycerol 1-phosphodiester <=> H(+) + sn-glycerol 3-phosphate(2-) + a primary alcohol  (intracellular)
   Genes: MetaCyc_GJ71_651_MONOMER or MetaCyc_GJ71_2652_MONOMER or MetaCyc_GJ71_3419_MONOMER or MetaCyc_GJ71_4190_MONOMER or MetaCyc_GJ71_5436_MONOMER

549. MNXR62064_i, EC 2.7.8.20
   an MDO-6-(glycerophospho)-D-glucose + 1,2-diacyl-sn-glycerol <=> an MDO-O-glucose + sn-glycerol 3-phosphate(2-)  (intracellular)
   Genes: MetaCyc_GJ71_4800_MONOMER

550. MNXR20623_i, EC 2.7.8.21
   an MDO-6-(glycerophospho)-D-glucose + an MDO-O-glucose <=> an MDO-6-(glycerophospho)-D-glucose + an MDO-O-glucose  (intracellular)
   Genes: MetaCyc_GJ71_4800_MONOMER

551. UDP-galactose:sn-glycerol-3-phosphate 2-alpha-D-galactosyltransferase, EC 2.4.1.137
   H(+) + UDP + 2-(alpha-D-galactosyl)-sn-glycerol 3-phosphate(2-) <=> sn-glycerol 3-phosphate(2-) + UDP-alpha-D-galactose  (intracellular)
   Genes: MetaCyc_GJ71_5334_MONOMER

552. MNXR63856_i
   sn-glycerol 1-phosphate(2-) + a diacylglycerol prolipoprotein <=> a prolipoprotein + sn-glycerol 3-phosphate(2-)  (intracellular)
   Genes: MetaCyc_GJ71_1824_MONOMER or MetaCyc_GJ71_5209_MONOMER

553. 2'-Deoxyribonucleoside diphosphate:oxidized-thioredoxin 2'-oxidoreductase, EC 1.17.4.1
   thioredoxin + ribonucleoside diphosphate <=> thioredoxin disulfide + H2O + 2'-deoxyribonucleoside diphosphate  (intracellular)
   Genes: MetaCyc_GJ71_1437_MONOMER or MetaCyc_GJ71_1438_MONOMER

554. MNXR61742_i, EC 3.4.11.15, 3.4.11.20, 3.4.11.21, 3.4.11.3, 3.4.11.6, 3.4.18.1, 3.4.21.-, 3.4.21.1, 3.4.21.10, 3.4.21.100, 3.4.21.102, 3.4.21.103, 3.4.21.106, 3.4.21.107, 3.4.21.108, 3.4.21.109, 3.4.21.112, 3.4.21.117, 3.4.21.118, 3.4.21.12, 3.4.21.19, 3.4.21.2, 3.4.21.20, 3.4.21.25, 3.4.21.26, 3.4.21.3, 3.4.21.34, 3.4.21.35, 3.4.21.36, 3.4.21.37, 3.4.21.39, 3.4.21.4, 3.4.21.48, 3.4.21.49, 3.4.21.50, 3.4.21.53, 3.4.21.57, 3.4.21.59, 3.4.21.61, 3.4.21.62, 3.4.21.63, 3.4.21.64, 3.4.21.65, 3.4.21.66, 3.4.21.67, 3.4.21.70, 3.4.21.71, 3.4.21.76, 3.4.21.78, 3.4.21.79, 3.4.21.80, 3.4.21.81, 3.4.21.82, 3.4.21.90, 3.4.21.91, 3.4.21.92, 3.4.21.93, 3.4.21.94, 3.4.21.96, 3.4.21.97, 3.4.21.99, 3.4.22.1, 3.4.22.10, 3.4.22.15, 3.4.22.16, 3.4.22.2, 3.4.22.25, 3.4.22.27, 3.4.22.3, 3.4.22.30, 3.4.22.31, 3.4.22.32, 3.4.22.33, 3.4.22.34, 3.4.22.35, 3.4.22.37, 3.4.22.38, 3.4.22.39, 3.4.22.41, 3.4.22.42, 3.4.22.43, 3.4.22.44, 3.4.22.46, 3.4.22.47, 3.4.22.48, 3.4.22.50, 3.4.22.51, 3.4.22.52, 3.4.22.6, 3.4.22.67, 3.4.22.7, 3.4.22.8, 3.4.23.1, 3.4.23.12, 3.4.23.16, 3.4.23.18, 3.4.23.19, 3.4.23.2, 3.4.23.20, 3.4.23.21, 3.4.23.22, 3.4.23.23, 3.4.23.24, 3.4.23.25, 3.4.23.26, 3.4.23.28, 3.4.23.29, 3.4.23.3, 3.4.23.30, 3.4.23.31, 3.4.23.32, 3.4.23.34, 3.4.23.40, 3.4.23.41, 3.4.23.42, 3.4.23.44, 3.4.23.47, 3.4.23.49, 3.4.23.5, 3.4.24.1, 3.4.24.11, 3.4.24.12, 3.4.24.15, 3.4.24.17, 3.4.24.18, 3.4.24.20, 3.4.24.21, 3.4.24.22, 3.4.24.23, 3.4.24.24, 3.4.24.25, 3.4.24.26, 3.4.24.27, 3.4.24.28, 3.4.24.29, 3.4.24.30, 3.4.24.31, 3.4.24.33, 3.4.24.34, 3.4.24.35, 3.4.24.36, 3.4.24.37, 3.4.24.38, 3.4.24.39, 3.4.24.40, 3.4.24.41, 3.4.24.42, 3.4.24.43, 3.4.24.44, 3.4.24.45, 3.4.24.46, 3.4.24.47, 3.4.24.48, 3.4.24.49, 3.4.24.50, 3.4.24.51, 3.4.24.52, 3.4.24.53, 3.4.24.54, 3.4.24.6, 3.4.24.60, 3.4.24.61, 3.4.24.62, 3.4.24.63, 3.4.24.65, 3.4.24.66, 3.4.24.67, 3.4.24.69, 3.4.24.72, 3.4.24.73, 3.4.24.74, 3.4.24.78, 3.4.24.81, 3.4.24.83, 3.4.24.85, 3.4.25.1, 5.3.4.1
   protein polypeptide chain <=> a peptide  (intracellular)
   Genes: MetaCyc_GJ71_2013_MONOMER or MetaCyc_GJ71_3517_MONOMER or MetaCyc_GJ71_5523_MONOMER or MetaCyc_GJ71_4488_MONOMER or MetaCyc_GJ71_4489_MONOMER or MetaCyc_GJ71_201_MONOMER or MetaCyc_GJ71_5587_MONOMER or MetaCyc_GJ71_2547_MONOMER or MetaCyc_GJ71_5245_MONOMER